Organism: Mus musculus
Category: Metabolic
Propagated by homology from PW022952

## Description
A triglyceride (TG, triacylglycerol, TAG, or triacylglyceride) is an ester derived from glycerol and three fatty acids. Triglycerides are the main constituents of body fat in humans and other animals, as well as vegetable fat. They are also present in the blood to enable the bidirectional transference of adipose fat and blood glucose from the liver, and are a major component of human skin oils. (Wikipedia) De novo biosynthesis of triglycerides is also known as the phosphatidic acid pathway, and it is mainly associated with the liver and adipose tissue. All membrane-localized enzymes are coloured dark green in the image. First, dihydroxyacetone phosphate (or glycerone phosphate) from glycolysis is used by the cytosolic enzyme glycerol-3-phosphate dehydrogenase [NAD(+)] to synthesize sn-glycerol 3-phosphate. Second, the mitochondrial outer membrane enzyme glycerol-3-phosphate acyltransferase esterifies an acyl-group to the sn-1 position of sn-glycerol 3-phosphate to form 1-acyl-sn-glycerol 3-phosphate (lysophosphatidic acid or LPA). The next three steps are localized to the endoplasmic reticulum membrane. The enzyme 1-acyl-sn-glycerol-3-phosphate acyltransferase converts LPA into phosphatidic acid (1,2-diacyl-sn-glycerol 3-phosphate) by esterifying an acyl-group to the sn-2 position of the glycerol backbone. Next, magnesium-dependent phosphatidate phosphatase catalyzes the conversion of phosphatidic acid into diacylglycerol. Last, the enzyme diacylglycerol O-acyltransferase synthesizes triacylglycerol from diacylglycerol and a fatty acyl-CoA.

## Reactions among these elements
1. Dihydroxyacetone phosphate + NADH => Glycerol 3-phosphate + NAD; catalysed by Glycerol-3-phosphate dehydrogenase [NAD(+)], cytoplasmic (Gpd1)
2. cis-Vaccenoyl-CoA + Glycerol 3-phosphate => Coenzyme A + LysoPA(18:1(11Z)/0:0); catalysed by Glycerol-3-phosphate acyltransferase (Gpam), glycerol-3-phosphate acyltransferase
3. LysoPA(18:1(11Z)/0:0) + Eicosatetraenoyl-CoA => Coenzyme A + PA(18:1(11Z)/20:4(8Z,11Z,14Z,17Z)); catalysed by 1-Acyl-sn-glycerol-3-phosphate acyltransferase (Agpat2)
4. PA(18:1(11Z)/20:4(8Z,11Z,14Z,17Z)) + Water => DG(18:1(11Z)/20:4(8Z,11Z,14Z,17Z)/0:0) + Phosphate; catalysed by Phosphatidate phosphatase (Lpin1)
5. DG(18:1(11Z)/20:4(8Z,11Z,14Z,17Z)/0:0) + α-Linolenoyl-CoA => TG(18:1(11Z)/20:4(8Z,11Z,14Z,17Z)/18:3(9Z,12Z,15Z)) + Coenzyme A; catalysed by Diacylglycerol O-acyltransferase

## Proteins
Glycerol-3-phosphate dehydrogenase [NAD(+)], cytoplasmic (Gpd1, P13707); Glycerol-3-phosphate dehydrogenase [NAD(+)], cytoplasmic (Gpd1, Q5DTS5); Glycerol-3-phosphate acyltransferase; 1-acyl-sn-glycerol-3-phosphate acyltransferase

## Genes in the diagram
Gpam, Agpat1, Lpin1, Dgat1

## Metabolites
cis-Vaccenoyl-CoA; Coenzyme A; DG(18:1(11Z)/20:4(8Z,11Z,14Z,17Z)/0:0); Dihydroxyacetone phosphate; Eicosatetraenoyl-CoA; Glycerol 3-phosphate; Hydrogen Ion; LysoPA(18:1(11Z)/0:0); NAD; NADH; PA(18:1(11Z)/20:4(8Z,11Z,14Z,17Z)); Phosphate; TG(18:1(11Z)/20:4(8Z,11Z,14Z,17Z)/18:3(9Z,12Z,15Z)); Water; α-Linolenoyl-CoA

Pathway: De Novo Triacylglycerol Biosynthesis TG(18:1(11Z)/20:4(8Z,11Z,14Z,17Z)/18:3(9Z,12Z,15Z)) (PW137434)